One subsystem of Lactobacillus rhamnosus strain 699_LRHA (Tjmoutinho/Lactobacillus), a genome-scale metabolic model of Lacticaseibacillus rhamnosus: 7 reactions and 6 genes.
The model file names no subsystems; reactions are grouped by the subsystem or pathway that their identifiers have in BiGG, VMH, KEGG or MetaCyc, so a group may be only a fragment of its pathway.

1. L-Tyrosine:2-oxoglutarate aminotransferase, EC 2.6.1.1, 2.6.1.5, 2.6.1.57
   2-Oxoglutarate + L-Tyrosine ⇌ L-Glutamate + p-hydroxyphenylpyruvate  (cytosol)
   Genes: (47715__SBML_DOTmSBML_DOT__peg_._1143 or 47715__SBML_DOTmSBML_DOT__peg_._635) or (47715__SBML_DOTmSBML_DOT__peg_._1561 or 47715__SBML_DOTmSBML_DOT__peg_._298) or (47715__SBML_DOTmSBML_DOT__peg_._2449 or 47715__SBML_DOTmSBML_DOT__peg_._2459)

2. S-adenosyl-L-methionine:3-(all-trans-octaprenyl)benzene-1,2-diol 2-O-methyltransferase, EC 2.1.1.222
   S-Adenosyl-L-methionine + 2-Octaprenyl-6-hydroxyphenol → S-Adenosyl-homocysteine + H+ + 2-Octaprenyl-6-methoxyphenol  (cytosol)

3. rxn03397_c, EC 2.1.1.201
   S-Adenosyl-L-methionine + 2-Octaprenyl-6-methoxy-1,4-benzoquinone → S-Adenosyl-homocysteine + H+ + 2-Octaprenyl-3-methyl-6-methoxy-1,4-benzoquinone  (cytosol)

4. 2-Octaprenyl-3-methyl-6-methoxy-1,4-benzoquinone ,NADPH2:oxygen oxidoreductase, EC 1.14.13.-
   NADPH + O2 + H+ + 2-Octaprenyl-3-methyl-6-methoxy-1,4-benzoquinone → H2O + NADP + 2-Octaprenyl-3-methyl-5-hydroxy-6-methoxy-1,4-benzoquinone  (cytosol)

5. 3-demethylubiquinone-9 3-o-methyltransferase, EC 2.1.1.64
   S-Adenosyl-L-methionine + 2-Octaprenyl-3-methyl-5-hydroxy-6-methoxy-1,4-benzoquinone → S-Adenosyl-homocysteine + H+ + Ubiquinone-8  (cytosol)

6. all-trans-octaprenyl-diphosphate:4-hydroxybenzoate 3-octaprenyltransferase, EC 2.5.1.-, 2.5.1.39
   4-Hydroxybenzoate + Farnesylfarnesylgeraniol → PPi + H+ + 3-Octaprenyl-4-hydroxybenzoate  (cytosol)

7. 3-octaprenyl-4-hydroxybenzoate carboxy-lyase, EC 4.1.1.-
   H+ + 3-Octaprenyl-4-hydroxybenzoate → CO2 + 2-Octaprenylphenol  (cytosol)

Subsystem: Ubiquinone and other terpenoid-quinone biosynthesis